Porphyrin and chlorophyll metabolism in Thaumasiovibrio subtropicus
Subsystem of 1891207.3 (emmamglass/ProbioticsAndWomensHealth), a genome-scale metabolic model of Thaumasiovibrio subtropicus. It holds 30 reactions and 49 genes.
The model file names no subsystems; reactions are grouped by the subsystem or pathway that their identifiers have in BiGG, VMH, KEGG or MetaCyc, so a group may be only a fragment of its pathway.
The model names genes by KEGG entries, such as pgb:H744_2c3256. These are probably homologs, not this organism's own genes.

1. Adenosylcobinamide-Phosphate Synthase, EC 6.3.1.10
   (R)-1-Aminopropan-2-yl phosphate + Adenosylcobyric acid + ATP <=> Adenosyl cobinamide phosphate + ADP + Phosphate + H+  (cytosol)
   Genes: pgb:H744_2c3256 or thv:ADU37_CDS17790

2. adenosylcobyric acid:(R)-1-aminopropan-2-ol ligase (ADP-forming), EC 6.3.1.10
   1-Aminopropan-2-ol + ATP + Adenosylcobyric acid <=> Adenosyl cobinamide + ADP + Phosphate + H+  (cytosol)
   Genes: pgb:H744_2c3256 or thv:ADU37_CDS17790

3. ATP:cobinamide Cobeta-adenosyltransferase, EC 2.5.1.17
   Cobinamide + ATP <=> Triphosphate + Adenosyl cobinamide  (cytosol)
   Genes: mgm:Mmc1_0537 or opf:CBP31_06430 or sks:FCN78_04970

4. ATP:cob(I)yrinic acid-a,c-diamide Cobeta-adenosyltransferase, EC 2.5.1.17
   Cob(I)yrinate diamide + ATP <=> Adenosyl cobyrinate diamide + Triphosphate  (cytosol)
   Genes: mgm:Mmc1_0537 or opf:CBP31_06430 or sks:FCN78_04970

5. Atp:Cob(I)Alamin Co-Beta-Adenosyltransferase, EC 2.5.1.17
   Cbl + ATP <=> Calomide + Triphosphate  (cytosol)
   Genes: mgm:Mmc1_0537 or opf:CBP31_06430 or sks:FCN78_04970

6. (S)-4-Amino-5-oxopentanoate 4,5-aminomutase, EC 5.4.3.8
   L-Glutamate1-semialdehyde <=> 5-Aminolevulinate  (cytosol)
   Genes: arv:C7N77_17145 or gho:AL542_12205 or nah:F5544_08375 or snr:SNOUR_37845

7. 5-Aminolevulinate hydro-lyase(adding 5-aminolevulinate and, EC 4.2.1.24
   2 5-Aminolevulinate => 2 H2O + H+ + Porphobilinogen  (cytosol)
   Genes: vni:VIBNI_A3407 or brad:BF49_6537

8. (4-[2-carboxyethyl]-3-[carboxymethyl]pyrrol-2-yl)methyltransferase (hydrolysing), EC 2.5.1.61, 4.3.1.8
   4 Porphobilinogen + H2O => 4 NH3 + Hydroxymethylbilane  (cytosol)
   Genes: pgb:H744_2c0230

9. Hydroxymethylbilane hydro-lyase(cyclizing), EC 4.2.1.75
   Hydroxymethylbilane <=> H2O + UroporphyrinogenIII  (cytosol)
   Genes: pgb:H744_2c0231 or bvo:Pan97_18500

10. Uroporphyrinogen Iii Decarboxylase, EC 4.1.1.37
   UroporphyrinogenIII + 4 H+ => 4 CO2 + CoproporphyrinogenIII  (cytosol)
   Genes: vbr:A6E01_12390

11. Coproporphyrinogen-Iii:S-Adenosyl-L-Methionine Oxidoreductase(Decarboxylating), EC 1.3.98.3, 1.3.99.22
   2 S-Adenosyl-L-methionine + CoproporphyrinogenIII <=> 2 CO2 + 2 L-Methionine + ProtoporphyrinogenIX + 2 5'-Deoxyadenosine  (cytosol)
   Genes: tro:trd_1436 or lot:AXF11_04490 or csr:Cspa_c34350 or vcl:VCLMA_A0106 or kbs:EPA93_30765 or sti:Sthe_2394

12. protoporphyrinogen IX:menaquinone oxidoreductase, EC 1.3.5.3
   ProtoporphyrinogenIX + 3 mql7 <=> Protoporphyrin + 3 Menaquinol  (cytosol)
   Genes: pds:CAY62_14065

13. Magnesium-protoporphyrin IX chelatase, EC 6.6.1.1
   Mg + Protoporphyrin + H2O + ATP <=> Mg-protoporphyrin IX + ADP + Phosphate + 3 H+  (cytosol)
   Genes: erf:FIU90_13790 or ssg:Selsp_1208 or mka:MK0192 or pfla:Pflav_005670

14. FCLT, EC 4.99.1.1
   Protoporphyrin + Fe2+ <=> Heme + 2 H+  (cytosol)
   Genes: sks:FCN78_04600

15. Heme O Biosynthesis, EC 2.5.1.-
   H2O + Heme + Farnesyldiphosphate <=> hemeO + PPi + H+  (cytosol)
   Genes: vni:VIBNI_A1006 or pgb:H744_2c0439

16. Protoporphyrinogen Oxidase (Ppox), EC 1.3.3.4
   3 O2 + 2 ProtoporphyrinogenIX <=> 6 H2O + 2 Protoporphyrin  (cytosol)
   Genes: nam:NAMH_1284

17. Coproporphyrinogen Iii Oxidase, EC 1.3.3.3
   O2 + 2 H+ + CoproporphyrinogenIII => 2 H2O + 2 CO2 + ProtoporphyrinogenIX  (cytosol)
   Genes: pgb:H744_2c0267

18. Uroporphyrinogen Methyltransferase, EC 2.1.1.107
   2 S-Adenosyl-L-methionine + UroporphyrinogenIII <=> 2 S-Adenosyl-homocysteine + H+ + Precorrin 2  (cytosol)
   Genes: vni:VIBNI_B2165 or bvo:Pan97_18500 or vni:VIBNI_A3137 or ppr:PBPRA3530

19. S-Adenosyl-L-Methionine:Cobalt-Precorrin-5B (C1)-Methyltransferase, EC 2.1.1.195
   Cobalt-precorrin 5B + S-Adenosyl-L-methionine <=> Cobalt-precorrin 6 + S-Adenosyl-homocysteine + H+  (cytosol)
   Genes: fpr:FP2_02770 or pth:PTH_0951 or fpra:CG447_11805 or fpa:FPR_29210

20. S-Adenosyl-L-Methionine:1-Precorrin-6Y C5,15-Methyltransferase (C-12-Decarboxylating), EC 2.1.1.132
   Precorrin 6B + 2 S-Adenosyl-L-methionine <=> Precorrin 8 + CO2 + 2 S-Adenosyl-homocysteine + 2 H+  (cytosol)
   Genes: gpo:GPOL_c24100

21. Precorrin 5 <=> Precorrin 6X, EC 2.1.1.152
   Precorrin 5 + H2O + S-Adenosyl-L-methionine <=> Precorrin 6A + S-Adenosyl-homocysteine + Acetate + 2 H+  (cytosol)
   Genes: mbry:B1812_16085

22. S-Adenosyl-L-methionine:uroporphyrin-III C-methyltransferase, EC 1.3.1.76
   Precorrin 2 + NAD <=> NADH + 2 H+ + Sirohydrochlorin  (cytosol)
   Genes: ppr:PBPRB0870

23. Anaerobic Cobalt Chelatase, EC 4.99.1.3
   Co2+ + Sirohydrochlorin <=> Cobalt-precorrin 2 + 2 H+  (cytosol)
   Genes: kal:KALB_1452

24. Sirohydrochlorin Ferrochelatase, EC 4.99.1.4
   Sirohydrochlorin + Fe2+ <=> Siroheme + 2 H+  (cytosol)
   Genes: ppr:PBPRB0870

25. Ferroxidase, Iron Ii:Oxygen Oxidoreductase, EC 1.16.3.1
   4 Fe2+ + O2 + 4 H+ <=> 4 fe3 + 2 H2O  (cytosol)
   Genes: gho:AL542_08165 or mag:amb3037 or mik:FOE78_15645

26. NADH:cob(III)alamine oxidoreductase, EC 1.16.1.3
   2 Vitamin B12r + 2 H2O + NAD + H+ <=> 2 Aquacobalamin + NADH  (cytosol)
   Genes: pgb:H744_2c0387

27. CobT, EC 2.4.2.21
   Dimethylbenzimidazole + Nicotinate ribonucleotide <=> alpha-Ribazole 5'-phosphate + H+ + Niacin  (cytosol)
   Genes: bpl:BURPS1106A_1037 or bpsa:BBU_1201

28. RXN-10642, EC 4.1.1.37
   UroporphyrinogenI + 4 H+ => CoproporphyrinogenI + 4 CO2  (cytosol)
   Genes: vbr:A6E01_12390

29. Cobyrinate:L-Glutamine Amido-Ligase (Adp-Forming), EC 6.3.5.11
   Cobyrinate + 2 H2O + 2 ATP + 2 L-Glutamine <=> Cob(II)yrinate diamide + 2 ADP + 2 Phosphate + 2 L-Glutamate + 2 H+  (cytosol)
   Genes: agl:PYTT_2513

30. rxn06887, EC 6.3.5.9
   Hydrogenobyrinate + 2 H2O + 2 ATP + 2 L-Glutamine <=> Hydrogenobyrinate diamide + 2 ADP + 2 Phosphate + 2 L-Glutamate + 2 H+  (cytosol)
   Genes: agl:PYTT_2513

Genes: tro:trd_1436, lot:AXF11_04490, csr:Cspa_c34350, vcl:VCLMA_A0106, kbs:EPA93_30765, sti:Sthe_2394, pgb:H744_2c3256, thv:ADU37_CDS17790, mgm:Mmc1_0537, opf:CBP31_06430, sks:FCN78_04970, kal:KALB_1452, erf:FIU90_13790, ssg:Selsp_1208, mka:MK0192, pfla:Pflav_005670, arv:C7N77_17145, gho:AL542_12205, nah:F5544_08375, snr:SNOUR_37845, gho:AL542_08165, mag:amb3037, mik:FOE78_15645, pgb:H744_2c0387, sks:FCN78_04600, pds:CAY62_14065, nam:NAMH_1284, fpr:FP2_02770, pth:PTH_0951, fpra:CG447_11805, fpa:FPR_29210, ppr:PBPRB0870, bpl:BURPS1106A_1037, bpsa:BBU_1201, vbr:A6E01_12390, vni:VIBNI_A1006, pgb:H744_2c0439, pgb:H744_2c0231, bvo:Pan97_18500, vni:VIBNI_B2165, vni:VIBNI_A3137, ppr:PBPRA3530, pgb:H744_2c0267, pgb:H744_2c0230, gpo:GPOL_c24100, mbry:B1812_16085, agl:PYTT_2513, vni:VIBNI_A3407, brad:BF49_6537